AGORA2 Alistipes timonensis JC136: Glycine, serine, alanine, and threonine metabolism
Organism: Alistipes timonensis JC136
16 reactions and 19 genes.

reaction | equation | compartment | EC | gene rule | PMID
aspartate kinase, irreversible | L-aspartate + ATP => 4-Phospho-L-aspartate + ADP | cytosol | - | BLU78_RS11120 | -
aspartate-semialdehyde dehydrogenase | L-Aspartate 4-semialdehyde + NADP+ + phosphate <=> 4-Phospho-L-aspartate + H+ + NADPH | cytosol | 1.2.1.11 | BLU78_RS11090 | -
Choline sulfate sulfohydrolase | Choline sulfate + H2O => Choline + H+ + sulfate | cytosol | 3.1.6.6 | BLU78_RS03670 or BLU78_RS09315 | -
homoserine dehydrogenase (NADH) | L-homoserine + NAD+ <=> L-Aspartate 4-semialdehyde + H+ + NADH | cytosol | 1.1.1.3 | BLU78_RS01140 | -
homoserine dehydrogenase (NADPH) | L-homoserine + NADP+ <=> L-Aspartate 4-semialdehyde + H+ + NADPH | cytosol | 1.1.1.3 | BLU78_RS01140 | -
homoserine kinase | ATP + L-homoserine => ADP + H+ + O-phosphonato-L-homoserine(2-) | cytosol | 2.7.1.39 | BLU78_RS02895 | -
Threonine Synthase | H2O + O-phosphonato-L-homoserine(2-) => phosphate + L-threonine | cytosol | 4.2.3.1 | thrC or BLU78_RS02150 | -
L-threonine dehydrogenase | NAD+ + L-threonine => L-2-amino-3-oxobutanoic acid + H+ + NADH | cytosol | 1.1.1.103 | BLU78_RS10660 | -
glycine C-acetyltransferase | Acetyl-CoA + Glycine <=> L-2-amino-3-oxobutanoic acid + CoA | cytosol | 2.3.1.29 | BLU78_RS04520 or kbl | -
3-Phospho-D-glycerateNAD+ 2-oxidoreductase | 3-Phospho-D-glycerate + NAD+ <=> 3-phosphonatooxypyruvate(3-) + H+ + NADH | cytosol | 1.1.1.95 | BLU78_RS07720 or BLU78_RS01020 | -
Phosphoserine Transaminase | 3-phosphonatooxypyruvate(3-) + L-glutamate => 2-Oxoglutarate + O-Phospho-L-serine | cytosol | 2.6.1.52 | serC | -
Phosphoserine Phosphatase (L-Serine) | H2O + O-Phospho-L-serine => phosphate + L-serine | cytosol | 3.1.3.3 | serB | -
Glycine Hydroxymethyltransferase, Reversible | L-serine + 5,6,7,8-Tetrahydrofolate <=> Glycine + H2O + 5,10-Methylenetetrahydrofolate | cytosol | 2.1.2.1 | glyA | -
glycine-cleavage complex | Glycine + H+ + Lipoylprotein => S-Aminomethyldihydrolipoylprotein + CO2 | cytosol | 1.4.4.2 | gcvP | -
glycine cleavage complex | S-Aminomethyldihydrolipoylprotein + 5,6,7,8-Tetrahydrofolate => Dihydrolipolprotein + 5,10-Methylenetetrahydrofolate + Ammonium | cytosol | 2.1.2.10 | gcvH and gcvT | -
glycine-cleavage complex | Dihydrolipolprotein + NAD+ => H+ + Lipoylprotein + NADH | cytosol | 1.8.1.4 | (gcvH and gcvP) or (unknown gene and gcvH and unknown gene) | -

Genes: BLU78_RS11090, BLU78_RS11120, BLU78_RS03670, BLU78_RS09315, gcvP, gcvH, gcvT, glyA, BLU78_RS04520, kbl, BLU78_RS01140, BLU78_RS02895, BLU78_RS07720, BLU78_RS01020, serC, serB, BLU78_RS10660, thrC, BLU78_RS02150